Pathway: Quorum sensing - Flavobacterium psychrophilum V4-24
KEGG pathway fpw02024
Organism: Flavobacterium psychrophilum V4-24 (Prokaryotes > Bacteria > Bacteroidota > Flavobacterium)
Projected from a reference pathway through KEGG orthologs, so not all of it need apply to this organism.
Only part of this genome's gene assignments is listed here.
Class: Cellular Processes > Cellular community - prokaryotes

Quorum sensing (QS) is a regulatory system that allows bacteria to share information about cell density and adjust gene expression accordingly. All QS bacteria produce and release chemical signal molecules called autoinducers (AIs) that increase in concentration as a function of cell density. The most commonly studied AIs belong to one of the following three categories: acylated homoserine lactones, also referred to as AI-1, used by Gram-negative bacteria; peptide signals, used by Gram-positive bacteria; and AI-2, used by both Gram-negative and Gram-positive bacteria. QS can be divided into at least 4 steps: production of AIs by the bacterial cell; release of AIs, either actively or passively, into the surrounding environment; recognition of AIs by specific receptors; and leading to changes in gene regulation once they exceed a threshold concentration. The processes controlled by QS include virulence, competence, conjugation, antibiotic production, motility, sporulation, and biofilm formation.

Genes:
IA04_02475: anthranilate synthase [K01657; EC 4.1.3.27]
IA04_02470: anthranilate synthase subunit II [K01658; EC 4.1.3.27]
IA04_08275: AMP-dependent synthetase [K01897; EC 6.2.1.3]
secA (IA04_02825): preprotein translocase subunit SecA [K03070; EC 7.4.2.8]
IA04_06240: preprotein translocase subunit SecY [K03076]
IA04_07005: signal recognition particle [K03106; EC 3.6.5.4]
IA04_09220: membrane protein [K03217]
IA04_00430: hypothetical protein [K11031]
IA04_09895: riboflavin biosynthesis protein RibD [K11752; EC 3.5.4.26, 1.1.1.193]
